Path2Models BMID000000141734: D-Alanine metabolism
Organism: Odoribacter splanchnicus (strain ATCC 29572 / DSM 20712 / JCM 15291 / NCTC 10825 / 1651/6)
2 reactions and 5 genes.
The model assigns no subsystems; reactions are grouped by the KEGG pathway of their KEGG reaction, so a group may be only a fragment of its pathway. Arrows are two-way because the pipeline did not curate directions.

1. D-alanine:D-alanine ligase (ADP-forming), EC 6.3.2.4
   H(+) + D-alanyl-D-alanine + ADP + phosphate ⇌ 2 D-alanine zwitterion + ATP  (intracellular)
   Genes: Odosp_3288 or MetaCyc_GI68_3348_MONOMER
   KEGG R01150

2. alanine racemase, EC 5.1.1.1
   D-alanine zwitterion ⇌ L-alanine zwitterion  (intracellular)
   Genes: Odosp_3305 or MetaCyc_GI68_2885_MONOMER or MetaCyc_GI68_3365_MONOMER
   KEGG R00401

Genes: Odosp_3288, MetaCyc_GI68_3348_MONOMER, Odosp_3305, MetaCyc_GI68_2885_MONOMER, MetaCyc_GI68_3365_MONOMER